Cardiolipin Biosynthesis CL(20:5(5Z,8Z,11Z,14Z,17Z)/14:0/18:1(9Z)/20:2(11Z,14Z)) (SMP0672846)

Organism: Rattus norvegicus
Category: Metabolite Pathway / Metabolic
Propagated by homology from SMP0229413

Summary
Cardiolipin (CL) is an important component of the inner mitochondrial membrane where it constitutes about 20% of the total lipid composition. It is essential for the optimal function of numerous enzymes that are involved in mitochondrial energy metabolism (Wikipedia). Cardiolipin biosynthesis occurs mainly in the mitochondria, but there also exists an alternative synthesis route for CDP-diacylglycerol that takes place in the endoplasmic reticulum. This second route may supplement this pathway. All membrane-localized enzymes are coloured dark green in the image. First, dihydroxyacetone phosphate (or glycerone phosphate) from glycolysis is used by the cytosolic enzyme glycerol-3-phosphate dehydrogenase [NAD(+)] to synthesize sn-glycerol 3-phosphate. Second, the mitochondrial outer membrane enzyme glycerol-3-phosphate acyltransferase esterifies an acyl-group to the sn-1 position of sn-glycerol 3-phosphate to form 1-acyl-sn-glycerol 3-phosphate (lysophosphatidic acid or LPA). Third, the enzyme 1-acyl-sn-glycerol-3-phosphate acyltransferase converts LPA into phosphatidic acid (PA or 1,2-diacyl-sn-glycerol 3-phosphate) by esterifying an acyl-group to the sn-2 position of the glycerol backbone. PA is then transferred to the inner mitochondrial membrane to continue cardiolipin synthesis. Fourth, magnesium-dependent phosphatidate cytidylyltransferase catalyzes the conversion of PA into CDP-diacylglycerol. Fifth, CDP-diacylglycerol--glycerol-3-phosphate 3-phosphatidyltransferase synthesizes phosphatidylglycerophosphate (PGP). Sixth, phosphatidylglycerophosphatase and protein-tyrosine phosphatase dephosphorylates PGP to form phosphatidylglycerol (PG). Last, cardiolipin synthase catalyzes the synthesis of cardiolipin by transferring a phosphatidyl group from a second CDP-diacylglycerol to PG. It requires a divalent metal cation cofactor.

References
PMID 15057822, PMID 22673903, PMID 15489334, PMID 15632090